AGORA2 Acinetobacter baumannii AB 2008 15 71: Ascorbate and aldarate metabolism
Organism: Acinetobacter baumannii AB 2008 15 71
5 reactions and 5 genes.

1. L-Arabinonate hydro-lyase, EC 4.2.1.25
   L-Arabinonate ⇌ 2-Dehydro-3-deoxy-L-pentonate + H2O  (cytosol)
   Genes: Acinetobacter_baumannii_AB_2008_15_71__.RAST.CDS.1945 or Acinetobacter_baumannii_AB_2008_15_71__.RAST.CDS.2744

2. galactarate dehydratase, EC 4.2.1.42
   D-Galactarate → 5-Dehydro-4-deoxy-D-glucarate + H2O  (cytosol)
   Genes: Acinetobacter_baumannii_AB_2008_15_71__.RAST.CDS.2966

3. 5-Dehydro-4-deoxy-D-glucarate hydro-lyase (decarboxylating), irreversible
   5-Dehydro-4-deoxy-D-glucarate + H+ → 2,5-Dioxopentanoate + CO2 + H2O  (cytosol)
   Genes: Acinetobacter_baumannii_AB_2008_15_71__.RAST.CDS.2963

4. glucarate dehydratase, EC 4.2.1.40
   D-glucarate(2-) → 5-Dehydro-4-deoxy-D-glucarate + H2O  (cytosol)
   Genes: Acinetobacter_baumannii_AB_2008_15_71__.RAST.CDS.2964

5. D-glucarate hydro-lyase, EC 4.2.1.40
   D-glucarate(2-) → 2-Dehydro-3-deoxy-D-glucarate + H2O  (cytosol)
   Genes: Acinetobacter_baumannii_AB_2008_15_71__.RAST.CDS.2964

Genes: Acinetobacter_baumannii_AB_2008_15_71__.RAST.CDS.1945, Acinetobacter_baumannii_AB_2008_15_71__.RAST.CDS.2744, Acinetobacter_baumannii_AB_2008_15_71__.RAST.CDS.2963, Acinetobacter_baumannii_AB_2008_15_71__.RAST.CDS.2966, Acinetobacter_baumannii_AB_2008_15_71__.RAST.CDS.2964